D-Glutamine and D-glutamate metabolism in Gardnerella vaginalis
Subsystem of 2702.335 (emmamglass/Gardnerella_Pangenome), a genome-scale metabolic model of Gardnerella vaginalis. It holds 3 reactions and 3 genes.
The model file names no subsystems; reactions are grouped by the subsystem or pathway that their identifiers have in BiGG, VMH, KEGG or MetaCyc, so a group may be only a fragment of its pathway.
Identifiers like gva:HMPREF0424_0440 are KEGG genes, often of other species, which seem to stand in for this genome's matching genes.

- L-Glutamate ⇌ D-Glutamate in the cytosol. Glutamate Racemase (EC 5.1.1.3), encoded by gva:HMPREF0424_0440.
- UDP-N-acetylmuramoyl-L-alanine + D-Glutamate + ATP → UDP-N-acetylmuramoyl-L-alanyl-D-glutamate + ADP + Phosphate + H+ in the cytosol. UDP-N-acetylmuramoyl-L-alanine:D-glutamate ligase(ADP-forming) (EC 6.3.2.9), encoded by gva:HMPREF0424_1103.
- ATP + L-Alanine + UDP-MurNAc → ADP + Phosphate + H+ + UDP-N-acetylmuramoyl-L-alanine in the cytosol. UDP-N-acetylmuramate:L-alanine ligase (ADP-forming) (EC 6.3.2.8), encoded by gva:HMPREF0424_1100.